One carbon pool by folate in Nocardioides sp. T5
Subsystem of Nocardioides sp. T5 (Dengtongchu/Genome-metabolic-model), a genome-scale metabolic model of Nocardioides sp. T5. It holds 3 reactions and 1 gene.
The model file names no subsystems; reactions are grouped by the subsystem or pathway that their identifiers have in BiGG, VMH, KEGG or MetaCyc, so a group may be only a fragment of its pathway.

1. Dihydrofolate reductase (NAD+), EC 1.5.1.3
   7,8-Dihydrofolate + H+ + NADH => NAD+ + 5,6,7,8-Tetrahydrofolate  (cytosol)

2. Glycine cleavage complex, EC 2.1.2.10
   S Aminomethyldihydrolipoylprotein CH6NS2X + 5,6,7,8-Tetrahydrofolate => Dihydrolipolprotein H2S2X + 5,10-Methylenetetrahydrofolate + Ammonium  (cytosol)
   Genes: XPB92515_1

3. FGFT_1
   N1-(5-Phospho-D-ribosyl)glycinamide + H2O + 5,10-Methenyltetrahydrofolate => N2-Formyl-N1-(5-phospho-D-ribosyl)glycinamide + 2 H+ + 5,6,7,8-Tetrahydrofolate  (cytosol)